One subsystem of AGORA2 Bacteroides sp 3 1 33FAA, a genome-scale metabolic model of Bacteroides sp 3 1 33FAA, version 2.01: 5 reactions and 8 genes.

1. Arogenate dehydrogenase (NAD+), EC 1.3.1.43
   L-Arogenate + NAD+ ⇌ CO2 + NADH + L-tyrosine  (cytosol)
   Genes: 457391.3.1040_24.peg

2. 2-iminoacetate synthase
   S-Adenosyl-L-methionine + NADPH + L-tyrosine ⇌ 5-Deoxyadenosine + H+ + Iminoglycine + L-methionine + NADP+ + p-Cresol  (cytosol)
   Genes: 457391.3.2434.peg

3. Tyrosine Transaminase, EC 2.6.1.1, 2.6.1.5, 2.6.1.57, 2.6.1.9
   2-Oxoglutarate + L-tyrosine ⇌ 3-(4-hydroxyphenyl)pyruvate + L-glutamate  (cytosol)
   Genes: 457391.3.1038_16_21.peg or 457391.3.1038_16_21.peg or 457391.3.1240_21.peg or 457391.3.1753_21.peg or 457391.3.755_20.peg or 457391.3.839_21.peg

4. prephenate dehydrogenase, EC 1.3.1.12
   NAD+ + Prephenate → 3-(4-hydroxyphenyl)pyruvate + CO2 + NADH  (cytosol)
   Genes: 457391.3.1040_24.peg

5. PrephenateNADP+ oxidoreductase(decarboxylating), EC 1.3.1.13
   NADP+ + Prephenate → 3-(4-hydroxyphenyl)pyruvate + CO2 + NADPH  (cytosol)
   Genes: 457391.3.peg.1040

Genes: 457391.3.2434.peg, 457391.3.1040_24.peg, 457391.3.peg.1040, 457391.3.1038_16_21.peg, 457391.3.1240_21.peg, 457391.3.1753_21.peg, 457391.3.755_20.peg, 457391.3.839_21.peg

Subsystem: Tyrosine metabolism